Phenylalanine, tyrosine and tryptophan biosynthesis in an organism or community that the file does not name
Subsystem of gapfilled_cpd00037_c0 (C-CoMP-STC/GEM-mit1002), a genome-scale metabolic model of an organism or community that the file does not name. It holds 20 reactions and 17 genes.
The model file names no subsystems; reactions are grouped by the subsystem or pathway that their identifiers have in BiGG, VMH, KEGG or MetaCyc, so a group may be only a fragment of its pathway.

1. ATP:shikimate 3-phosphotransferase (rxn01739_c0), EC 2.7.1.71
   ATP + Shikimate -> ADP + H+ + 3-phosphoshikimate  (cytosol)
   Genes: 432

2. Phosphoenolpyruvate:3-phosphoshikimate 5-O-(1-carboxyvinyl)-transferase (rxn02476_c0), EC 2.5.1.19
   Phosphoenolpyruvate + 3-phosphoshikimate <-> Phosphate + 5-O--1-Carboxyvinyl-3-phosphoshikimate  (cytosol)
   Genes: 1275 or 2106

3. 5-O-(1-Carboxyvinyl)-3-phosphoshikimate phosphate-lyase (chorismate-forming) (rxn01255_c0), EC 4.2.3.5
   5-O--1-Carboxyvinyl-3-phosphoshikimate -> Phosphate + Chorismate  (cytosol)
   Genes: 1194

4. Chorismate pyruvate-lyase (amino-accepting) (rxn00727_c0), EC 4.1.3.27
   L-Glutamine + Chorismate -> Pyruvate + L-Glutamate + H+ + Anthranilate  (cytosol)
   Genes: 1377 and 1376

5. N-(5-Phospho-D-ribosyl)anthranilate:pyrophosphate phosphoribosyl-transferase (rxn00791_c0), EC 2.4.2.18
   Anthranilate + PRPP -> PPi + H+ + N-5-phosphoribosyl-anthranilate  (cytosol)
   Genes: 1375

6. N-(5-Phospho-beta-D-ribosyl)anthranilate ketol-isomerase (rxn02508_c0), EC 5.3.1.24
   N-5-phosphoribosyl-anthranilate <-> 1-(2-carboxyphenylamino)-1-deoxyribulose 5-phosphate  (cytosol)
   Genes: 1374

7. 1-(2-Carboxyphenylamino)-1-deoxy-D-ribulose-5-phosphate carboxy-lyase(cyclizing) (rxn02507_c0), EC 4.1.1.48
   H+ + 1-(2-carboxyphenylamino)-1-deoxyribulose 5-phosphate -> H2O + CO2 + Indoleglycerol phosphate  (cytosol)
   Genes: 1374

8. (1S,2R)-1-C-(indol-3-yl)glycerol 3-phosphate D-glyceraldehyde-3-phosphate-lyase (rxn01682_c0), EC 4.1.2.8, 4.2.1.20
   Indoleglycerol phosphate <-> Glyceraldehyde3-phosphate + indol  (cytosol)
   Genes: 1373 and 1372

9. L-serine hydro-lyase (adding indole; L-tryptophan-forming) (rxn00474_c0), EC 4.2.1.122, 4.2.1.20
   L-Serine + indol -> H2O + L-Tryptophan  (cytosol)
   Genes: 1373 and 1372

10. Chorismate pyruvatemutase (rxn01256_c0), EC 5.4.99.5
   Chorismate -> Prephenate  (cytosol)
   Genes: 1276 or 1275 or 1276

11. Prephenate:NAD+ oxidoreductase(decarboxylating) (rxn01268_c0), EC 1.3.1.12
   NAD + Prephenate -> NADH + CO2 + p-hydroxyphenylpyruvate  (cytosol)
   Genes: 1275 or 2106

12. Prephenate:NADP+ oxidoreductase(decarboxylating) (rxn01269_c0), EC 1.3.1.13
   NADP + Prephenate -> NADPH + CO2 + p-hydroxyphenylpyruvate  (cytosol)
   Genes: 1275

13. prephenate hydro-lyase (decarboxylating; phenylpyruvate-forming) (rxn01000_c0), EC 4.2.1.51, 4.2.1.91
   H+ + Prephenate -> H2O + CO2 + Phenylpyruvate  (cytosol)
   Genes: 1276 or 1276 or 1275

14. chorismate pyruvate-lyase (amino-accepting; anthranilate-forming) (rxn00726_c0), EC 4.1.3.27
   NH3 + Chorismate -> H2O + Pyruvate + H+ + Anthranilate  (cytosol)
   Genes: 1377 and 1376

15. Shikimate:NADP+ 3-oxidoreductase (rxn01740_c0), EC 1.1.1.25, 1.1.1.282
   NADP + Shikimate <-> NADPH + H+ + 3-Dehydroshikimate  (cytosol)
   Genes: 28

16. 3-Dehydroshikimate hydro-lyase (rxn01188_c0), EC 4.2.1.118
   3-Dehydroshikimate -> H2O + Protocatechuate  (cytosol)
   Genes: 1984

17. Phosphoenolpyruvate:D-erythrose-4-phosphate C-(1-carboxyvinyl)transferase (phosphate hydrolysing, 2-carboxy-2-oxoethyl-forming) (rxn01332_c0), EC 2.5.1.54, 4.1.2.15
   H2O + Phosphoenolpyruvate + D-Erythrose4-phosphate -> Phosphate + DAHP  (cytosol)
   Genes: 1343 and 1274

18. 2-Dehydro-3-deoxy-D-arabino-heptonate 7-phosphate phosphate-lyase (cyclyzing) (rxn02212_c0), EC 4.2.3.4
   DAHP -> Phosphate + 5-Dehydroquinate  (cytosol)
   Genes: 431

19. 3-Dehydroquinate hydro-lyase (rxn02213_c0), EC 4.2.1.10
   5-Dehydroquinate -> H2O + 3-Dehydroshikimate  (cytosol)
   Genes: 3820

20. L-arogenate:NAD+ oxidoreductase (rxn00525_c0), EC 1.3.1.43, 1.3.1.79
   NAD + Pretyrosine -> NADH + CO2 + L-Tyrosine  (cytosol)
   Genes: 1275